One subsystem of AGORA2 Bacteroides nov ERR2221300, a genome-scale metabolic model of Bacteroides nov ERR2221300, version 2.01: 4 reactions and 3 genes.

- Adenine + 5-Phospho-alpha-D-ribose 1-diphosphate -> AMP + Diphosphate in the cytosol. Adenine Phosphoribosyltransferase (EC 2.4.2.7, 2.4.2.8), encoded by ERR2221300.contigs.RAST.CDS.286. Rhea 16612; KEGG R00190; MetaNetX MNXR95482.
- Guanine + 5-Phospho-alpha-D-ribose 1-diphosphate -> GMP + Diphosphate in the cytosol. Guanine Phosphoribosyltransferase (EC 2.4.2.22, 2.4.2.7, 2.4.2.8), encoded by ERR2221300.contigs.RAST.CDS.1798. Rhea 25427; KEGG R01229; MetaNetX MNXR100409.
- Hypoxanthine + 5-Phospho-alpha-D-ribose 1-diphosphate -> IMP + Diphosphate in the cytosol. Hypoxanthine Phosphoribosyltransferase (Hypoxanthine) (EC 2.4.2.8), encoded by ERR2221300.contigs.RAST.CDS.1798. Rhea 17976; KEGG R01132; MetaNetX MNXR100752.
- 5-Phospho-alpha-D-ribose 1-diphosphate + uracil -> Diphosphate + UMP in the cytosol. uracil phosphoribosyltransferase (EC 2.4.2.9), encoded by ERR2221300.contigs.RAST.CDS.1150 and unknown gene. KEGG R00966; MetaNetX MNXR105142.

Genes: ERR2221300.contigs.RAST.CDS.286, ERR2221300.contigs.RAST.CDS.1798, ERR2221300.contigs.RAST.CDS.1150

Subsystem: Nucleotide salvage pathway